AGORA2 Streptococcus pneumoniae TIGR4: Reactions with no subsystem
Organism: Streptococcus pneumoniae TIGR4
4 reactions and 5 genes.

reaction | equation | compartment | EC | gene rule | PMID
ATP synthase (four protons for one ATP) | ADP [cytosol] + 4 H+ [extracellular space] + phosphate [cytosol] -> ATP [cytosol] + H2O [cytosol] + 3 H+ [cytosol] | several | 3.6.3.14 | unknown gene and SP_RS07430 and unknown genes and SP_RS07440 and SP_RS07435 and SP_RS07425 and SP_RS07420 and unknown gene | -
Trimethylamine N-oxide reductase (menaquinol 8) | H+ + Menaquinol 8 + Trimethylamine N-oxide -> H2O + Menaquinone 8 + trimethylamine | cytosol | 1.6.6.9 | - | -
bio1 | 0.0079397 10-Formyltetrahydrofolate + 0.0079397 2-Demethylmenaquinone 8 + 0.0079397 5-Methyltetrahydrofolate + 0.0079397 acyl carrier protein + 0.0018061 Peptidoglycan polymer (n subunits) + 0.0079397 Adenosylcobalamin + 0.0018061 Anteisoheptadecanoyllipoteichoic acid (n=24), linked, unsubstituted + 0.0018061 Anteisoheptadecanoyllipoteichoic acid (n=24), linked, N-acetyl-D-glucosamine + 0.0018061 Anteisoheptadecanoyllipoteichoic acid (n=24), linked, D-alanine substituted + 0.0018061 Anteisoheptadecanoyllipoteichoic acid (n=24), linked, glucose substituted + 0.26756 L-alanine + 0.0079397 S-Adenosyl-L-methionine + 0.1934 L-arginine + 0.14833 L-asparagine + 0.14833 L-aspartate + 41.2914 ATP + 0.0079397 calcium(2+) + 0.0079397 Chloride + 0.0085871 cardiolipin (tetraoctadecanoyl, n-C18:0) + 0.0085871 cardiolipin (14-methyl-hexadecanoyl, anteiso-C17) + 0.0085871 cardiolipin (15-methyl-hexadecanoyl, iso-C17) + 0.0079397 CoA + 0.0079397 Co2+ + 0.026124 CTP + 0.0079397 Cu2+ + 0.056954 L-cysteine + 0.016206 dATP + 0.01067 dCTP + 0.01067 dGTP + DNA replication + 0.016206 dTTP + 0.0079397 FAD + 0.0079397 Fe2+ + 0.0079397 Fe3+ + 0.261 L-glutamine + 0.261 L-glutamate + 0.40933 Glycine + 0.0018061 glycerol teichoic acid (n=45), linked, unsubstituted + 0.0018061 glycerol teichoic acid (n=45), linked, D-ala substituted + 0.0018061 glycerol teichoic acid (n=45), linked, glucose substituted + 0.0079397 Reduced glutathione + 0.042403 GTP + 41.257 H+ + 0.081948 L-histidine + 0.0018061 Isoheptadecanoyllipoteichoic acid (n=24), linked, unsubstituted + 0.0018061 Isoheptadecanoyllipoteichoic acid (n=24), linked, N-acetyl-D-glucosamine + 0.0018061 Isoheptadecanoyllipoteichoic acid (n=24), linked, D-alanine substituted + 0.0018061 Isoheptadecanoyllipoteichoic acid (n=24), linked, glucose substituted + 0.27043 L-isoleucine + 0.0079397 potassium + 0.34746 L-leucine + 0.3237 L-lysine + 0.1135 L-methionine + 0.0079397 magnesium + 0.0079397 Mn2+ + 0.0079397 Menaquinone 8 + 0.0079397 NAD+ + 0.0079397 NADP+ + 0.0085871 phosphatidylethanolamine (dioctadecanoyl, n-C18:0) + 0.0085871 Phosphatidylethanolamine (14-methyl-hexadecanoyl, anteiso-C17) + 0.0085871 Phosphatidylethanolamine (15-methyl-hexadecanoyl, iso-C17) + 0.0085871 Phosphatidylglycerol (dioctadecanoyl, n-C18:0) + 0.0085871 Phosphatidylglycerol (14-methyl-hexadecanoyl, anteiso-C17) + 0.0085871 Phosphatidylglycerol (15-methyl-hexadecanoyl, iso-C17) + 0.17619 L-phenylalanine + 0.0079397 Protoheme + 0.16103 L-proline + Protein biosynthesis + 0.0079397 Putrescine + 0.0079397 Pyridoxal 5-phosphate + 0.0079397 Ubiquinone-8 + 0.0079397 Riboflavin + RNA transcription + 0.21675 L-serine + 0.0079397 Siroheme + 0.0079397 sulfate + 0.0079397 Spermidine + 0.0018061 Stearoyllipoteichoic acid (n=24), linked, unsubstituted + 0.0018061 Stearoyllipoteichoic acid (n=24), linked, N-acetyl-D-glucosamine + 0.0018061 Stearoyllipoteichoic acid (n=24), linked, D-alanine substituted + 0.0018061 Stearoyllipoteichoic acid (n=24), linked, glucose substituted + 0.0018061 minor teichoic acid (acetylgalactosamine glucose phosphate, n=30) + 0.0079397 5,6,7,8-Tetrahydrofolate + 0.0079397 Thiamine diphosphate + 0.18684 L-threonine + 0.054496 L-tryptophan + 0.11104 L-tyrosine + 0.0018061 Undecaprenyl diphosphate + 0.028225 UTP + 0.30772 L-valine + 0.0079397 Zinc -> 0.0072242 Peptidoglycan polymer (n-1 subunits) + 41.257 ADP + 0.0079397 apoprotein + Produced biomass + 0.0079397 Cobinamide + 0.0079397 5,6-Dimethylbenzimidazole + 45.354 H2O + 41.2491 phosphate + 0.1849 Diphosphate | cytosol | - | - | -
Trimethylamine N-oxide reductase (demethylmenaquinol 8) | 2-Demethylmenaquinol 8 + H+ + Trimethylamine N-oxide -> 2-Demethylmenaquinone 8 + H2O + trimethylamine | cytosol | 1.6.6.9 | - | -

Genes: SP_RS07430, SP_RS07440, SP_RS07435, SP_RS07425, SP_RS07420